Ascorbate and aldarate metabolism in an organism or community that the file does not name
Subsystem of allOutput (diCenzo-GC/S_meliloti_pSymA_swapping), a genome-scale metabolic model of an organism or community that the file does not name. It holds 5 reactions and 2 genes.
The model file names no subsystems; reactions are grouped by the subsystem or pathway that their identifiers have in BiGG, VMH, KEGG or MetaCyc, so a group may be only a fragment of its pathway.

1. 5-Dehydro-4-deoxy-D-glucarate hydro-lyase (decarboxylating) (rxn01634_c0), EC 4.2.1.41
   H+ + 5-Dehydro-4-deoxy-D-glucarate => CO2 + H2O + 2,5-Dioxopentanoate  (cytosol)
   Genes: sma1440

2. 2-Dehydro-3-deoxy-L-arabinonate hydro-lyase (rxn01633_c0), EC 4.2.1.141, 4.2.1.43
   2-Dehydro-3-deoxy-L-pentonate <=> H2O + 2,5-Dioxopentanoate  (cytosol)
   Genes: unknown gene

3. L-Arabinose:NAD+ 1-oxidoreductase (rxn01289_c0), EC 1.1.1.46
   NAD + L-Arabinose <=> H+ + NADH + L-Arabinono-1,4-lactone  (cytosol)
   Genes: unknown gene

4. L-Arabinono-1,4-lactone lactonohydrolase (rxn01830_c0), EC 3.1.1.15
   H2O + L-Arabinono-1,4-lactone <=> H+ + L-Arabinonate  (cytosol)
   Genes: unknown gene

5. L-Arabinonate hydro-lyase (rxn01828_c0), EC 4.2.1.25
   L-Arabinonate => H2O + 2-Dehydro-3-deoxy-L-pentonate  (cytosol)
   Genes: smb20890